Valine, leucine and isoleucine degradation in Porphyromonas gingivalis A7A1-28
Subsystem of 1403338.3 (emmamglass/PATHGENN), a genome-scale metabolic model of Porphyromonas gingivalis A7A1-28. It holds 11 reactions and 7 genes.
The model file names no subsystems; reactions are grouped by the subsystem or pathway that their identifiers have in BiGG, VMH, KEGG or MetaCyc, so a group may be only a fragment of its pathway.
Gene identifiers with a prefix, such as pgi:PG_1657, appear to be sequence matches in KEGG and can belong to other species.

reaction | equation | compartment | EC | gene rule | PMID
(R)-Methylmalonyl-Coa Coa-Carbonylmutase | L-methylmalonyl-CoA <=> Succinyl-CoA | cytosol | 5.4.99.2 | pgi:PG_1657 or pgi:PG_1656 | -
Isovaleryl-Coa Dehydrogenase | Isovaleryl-CoA + FAD <=> Dimethylacryloyl-CoA + FADH2 | cytosol | 1.3.8.4, 1.3.99.10, 1.3.99.3 | lbj:LBJ_1648 | -
Propionyl-Coa Carboxylase | ATP + Propionyl-CoA + H2CO3 => D-methylmalonyl-CoA + ADP + Phosphate + H+ | cytosol | 6.4.1.3 | fsi:Flexsi_0532 | -
Methylmalonyl-Coa Epimerase | L-methylmalonyl-CoA <=> D-methylmalonyl-CoA | cytosol | 5.1.99.1 | pgi:PG_1613 | -
Valine Transaminase | L-Valine + 2-Oxoglutarate <=> L-Glutamate + 3-Methyl-2-oxobutanoate | cytosol | 2.6.1.42, 2.6.1.6 | pgn:PGN_1080 | -
Isoleucine Transaminase | L-Isoleucine + 2-Oxoglutarate <=> L-Glutamate + 3MOP | cytosol | 2.6.1.42 | pgn:PGN_1080 | -
BRANCHED-CHAINAMINOTRANSFERLEU-RXN | L-Leucine + 2-Oxoglutarate <=> L-Glutamate + 4MOP | cytosol | 2.6.1.42, 2.6.1.6, 2.6.1.67 | pgn:PGN_1080 | -
3-methyl-2-oxobutanoate dehydrogenase, 4-Methyl-2-oxopentanoate transforming | TPP + 4MOP + H+ <=> 3-Methyl-1-hydroxybutyl-TPP + CO2 | cytosol | 1.2.4.4 | sta:STHERM_c19760 | -
3-methyl-2-oxobutanoate dehydrogenase, 3-Methyl-2-oxopentanoate transforming | 3MOP + TPP + H+ <=> 2-Methyl-1-hydroxybutyl-TPP + CO2 | cytosol | 1.2.4.4 | sta:STHERM_c19760 | -
3-methyl-2-oxobutanoate dehydrogenase | TPP + H+ + 3-Methyl-2-oxobutanoate <=> CO2 + 2-Methyl-1-hydroxypropyl-TPP | cytosol | 1.2.4.4 | sta:STHERM_c19760 | -
3-methyl-2-oxobutanoate dehydrogenase, 2-Methyl-1-hydroxypropyl-ThPP transforming | 2-Methyl-1-hydroxypropyl-TPP + Lipoamide <=> TPP + S-(2-Methylpropionyl)-dihydrolipoamide | cytosol | 1.2.4.4 | sta:STHERM_c19760 | -